Pathway: One carbon pool by folate - Mycobacterium sp. djl-10
KEGG pathway myj00670
Organism: Mycobacterium sp. djl-10 (Prokaryotes > Bacteria > Actinomycetota > Mycobacterium)
Genes are placed on KEGG's reference pathway by orthology. The organism may not use every step.
Only part of this genome's gene assignments is listed here.
Class: Metabolism > Metabolism of cofactors and vitamins

## Betaine biosynthesis, choline => betaine (module M00555, complete in this genome)
Step 1: Choline => Betaine aldehyde. Choline + Oxygen <=> Betaine aldehyde + Hydrogen peroxide (R01022, EC 1.1.3.17). Catalysed by choline oxidase: BCA37_16745.
Step 2: Betaine aldehyde => Betaine. Betaine aldehyde + Oxygen + H2O <=> Betaine + Hydrogen peroxide (R08211, EC 1.1.3.17). Catalysed by choline oxidase: BCA37_16745.

## C1-unit interconversion, prokaryotes (module M00140, partly present)
Step 1: Tetrahydrofolate <=> 5,10-Methylenetetrahydrofolate. 5,10-Methylenetetrahydrofolate + Glycine + H2O <=> Tetrahydrofolate + L-Serine (R00945, EC 2.1.2.1). Catalysed by glycine hydroxymethyltransferase: BCA37_24905.
Step 2: 5,10-Methylenetetrahydrofolate <=> 5,10-Methenyltetrahydrofolate. 5,10-Methylenetetrahydrofolate + NADP+ <=> 5,10-Methenyltetrahydrofolate + NADPH (R01220, EC 1.5.1.5). Catalysed by methylenetetrahydrofolate dehydrogenase (NADP+) / methenyltetrahydrofolate cyclohydrolase: BCA37_08690.
Step 3: 5,10-Methenyltetrahydrofolate <=> 10-Formyltetrahydrofolate. 5,10-Methenyltetrahydrofolate + H2O <=> 10-Formyltetrahydrofolate + H+ (R01655, EC 3.5.4.9). Catalysed by methylenetetrahydrofolate dehydrogenase (NADP+) / methenyltetrahydrofolate cyclohydrolase: BCA37_08690.
Step 4: 10-Formyltetrahydrofolate <=> Tetrahydrofolate. Reaction R00943.

## Further reactions
  L-Serine + L-Homocysteine => L-Cystathionine. L-Serine + L-Homocysteine <=> L-Cystathionine + H2O (R01290, EC 4.2.1.22). Catalysed by cystathionine beta-synthase: BCA37_24985.
  5-Methyltetrahydrofolate <=> Tetrahydrofolate. 5-Methyltetrahydrofolate + L-Homocysteine <=> Tetrahydrofolate + L-Methionine (R00946, EC 2.1.1.13). Catalysed by 5-methyltetrahydrofolate--homocysteine methyltransferase: BCA37_19000.
  5,10-Methylenetetrahydrofolate <=> Dihydrofolate. dUMP + 5,10-Methylenetetrahydrofolate <=> Dihydrofolate + dTMP (R02101, EC 2.1.1.45). Catalysed by thymidylate synthase: BCA37_12870.
  5,10-Methylenetetrahydrofolate <=> Tetrahydrofolate. 5,10-Methylenetetrahydrofolate + dUMP + NADPH + H+ <=> Tetrahydrofolate + dTMP + NADP+ (R06613, EC 2.1.1.148). Catalysed by thymidylate synthase (FAD): thyX (BCA37_12915).
  5,10-Methylenetetrahydrofolate => 5-Methyltetrahydrofolate. 5-Methyltetrahydrofolate + NAD+ <=> 5,10-Methylenetetrahydrofolate + NADH + H+ (R07168, EC 1.5.1.54). Catalysed by methylenetetrahydrofolate reductase (NADH): BCA37_19435.

## Other genes on the map
  BCA37_06275: dihydrolipoyl dehydrogenase [K00382; EC 1.8.1.4]

## Modules complete in this genome
  Betaine biosynthesis, choline => betaine (M00555)
